# Biosynthesis of nucleotide sugars - Oxynema acuminatum
KEGG pathway oac01250
Organism: Oxynema acuminatum (Prokaryotes > Bacteria > Cyanobacteriota > Oxynema)
Derived from the reference map by orthology, which does not show that the pathway is active here.
Class: Pathway map

[UDP-MurNAc biosynthesis, Fru-6P => UDP-MurNAc (module M00995, complete in this genome)]
1. D-Fructose 6-phosphate => D-Glucosamine 6-phosphate. L-Glutamine + D-Fructose 6-phosphate <=> L-Glutamate + D-Glucosamine 6-phosphate (R00768, EC 2.6.1.16). Catalysed by glutamine---fructose-6-phosphate transaminase (isomerizing): Oscil6304_3594.
2. D-Glucosamine 6-phosphate => alpha-D-Glucosamine 1-phosphate. alpha-D-Glucosamine 1-phosphate <=> D-Glucosamine 6-phosphate (R02060, EC 5.4.2.10). Catalysed by phosphoglucosamine mutase: Oscil6304_0512.
3. alpha-D-Glucosamine 1-phosphate => N-Acetyl-alpha-D-glucosamine 1-phosphate. Acetyl-CoA + alpha-D-Glucosamine 1-phosphate <=> CoA + N-Acetyl-alpha-D-glucosamine 1-phosphate (R05332, EC 2.3.1.157). Catalysed by bifunctional UDP-N-acetylglucosamine pyrophosphorylase / glucosamine-1-phosphate N-acetyltransferase: Oscil6304_4927.
4. N-Acetyl-alpha-D-glucosamine 1-phosphate => UDP-N-acetyl-alpha-D-glucosamine. UTP + N-Acetyl-alpha-D-glucosamine 1-phosphate <=> Diphosphate + UDP-N-acetyl-alpha-D-glucosamine (R00416, EC 2.7.7.23). Catalysed by bifunctional UDP-N-acetylglucosamine pyrophosphorylase / glucosamine-1-phosphate N-acetyltransferase: Oscil6304_4927.
5. UDP-N-acetyl-alpha-D-glucosamine => UDP-N-acetyl-3-(1-carboxyvinyl)-D-glucosamine. Phosphoenolpyruvate + UDP-N-acetyl-alpha-D-glucosamine <=> UDP-N-acetyl-3-(1-carboxyvinyl)-D-glucosamine + Orthophosphate (R00660, EC 2.5.1.7). Catalysed by UDP-N-acetylglucosamine 1-carboxyvinyltransferase: Oscil6304_1664.
6. UDP-N-acetyl-3-(1-carboxyvinyl)-D-glucosamine => UDP-N-acetylmuramate. UDP-N-acetylmuramate + NAD+ <=> UDP-N-acetyl-3-(1-carboxyvinyl)-D-glucosamine + NADH + H+ (R03191, EC 1.3.1.98). Catalysed by UDP-N-acetylmuramate dehydrogenase: Oscil6304_0600. Alternatively: UDP-N-acetylmuramate + NADP+ <=> UDP-N-acetyl-3-(1-carboxyvinyl)-D-glucosamine + NADPH + H+ (R03192, EC 1.3.1.98). Catalysed by UDP-N-acetylmuramate dehydrogenase: Oscil6304_0600.

[dTDP-L-Rha biosynthesis, Glc-1P => dTDP-L-Rha (module M00793, complete in this genome)]
1. D-Glucose 1-phosphate => dTDP-glucose. dTTP + D-Glucose 1-phosphate <=> Diphosphate + dTDP-glucose (R02328, EC 2.7.7.24). Catalysed by glucose-1-phosphate thymidylyltransferase: Oscil6304_0515.
2. dTDP-glucose => dTDP-4-oxo-6-deoxy-D-glucose. dTDP-glucose <=> dTDP-4-oxo-6-deoxy-D-glucose + H2O (R06513, EC 4.2.1.46). Catalysed by dTDP-glucose 4,6-dehydratase: Oscil6304_1785.
3. dTDP-4-oxo-6-deoxy-D-glucose <=> dTDP-4-dehydro-beta-L-rhamnose (R06514, EC 5.1.3.13). Catalysed by dTDP-4-dehydrorhamnose 3,5-epimerase: Oscil6304_0517, Oscil6304_0536, Oscil6304_3533.
4. dTDP-4-dehydro-beta-L-rhamnose => dTDP-L-rhamnose. dTDP-L-rhamnose + NADP+ <=> dTDP-4-dehydro-beta-L-rhamnose + NADPH + H+ (R02777, EC 1.1.1.133). Catalysed by dTDP-4-dehydrorhamnose reductase: Oscil6304_0516, Oscil6304_1454.

[GDP-Man biosynthesis, Fru-6P => GDP-Man (module M01000, complete in this genome)]
1. D-Fructose 6-phosphate <=> D-Mannose 6-phosphate. D-Mannose 6-phosphate <=> D-Fructose 6-phosphate (R00772, EC 5.3.1.8). Catalysed by mannose-6-phosphate isomerase: Oscil6304_4178, Oscil6304_4387.
2. D-Mannose 6-phosphate <=> D-Mannose 1-phosphate (R01818, EC 5.4.2.8). Catalysed by mannose-1-phosphate guanylyltransferase / phosphomannomutase: Oscil6304_3887.
3. D-Mannose 1-phosphate => GDP-mannose. GTP + D-Mannose 1-phosphate <=> Diphosphate + GDP-mannose (R00885, EC 2.7.7.13). Catalysed by mannose-1-phosphate guanylyltransferase: Oscil6304_4386; mannose-1-phosphate guanylyltransferase / phosphomannomutase: Oscil6304_3887.

[GDP-L-Fuc biosynthesis, GDP-Man => GDP-L-Fuc (module M01016, complete in this genome)]
1. GDP-mannose => GDP-4-dehydro-6-deoxy-D-mannose. GDP-mannose <=> GDP-4-dehydro-6-deoxy-D-mannose + H2O (R00888, EC 4.2.1.47). Catalysed by GDPmannose 4,6-dehydratase: Oscil6304_4957.
2. GDP-4-dehydro-6-deoxy-D-mannose => GDP-L-fucose. GDP-L-fucose + NADP+ <=> GDP-4-dehydro-6-deoxy-D-mannose + NADPH + H+ (R05692, EC 1.1.1.271). Catalysed by GDP-L-fucose synthase: Oscil6304_1098.

[UDP-GlcA/GalA biosynthesis, UDP-Glc => UDP-GlcA => UDP-GalA (module M00999, complete in this genome)]
1. UDP-glucose => UDP-glucuronate. UDP-glucose + H2O + 2 NAD+ <=> UDP-glucuronate + 2 NADH + 2 H+ (R00286, EC 1.1.1.22). Catalysed by UDPglucose 6-dehydrogenase: Oscil6304_0030.
2. UDP-glucuronate <=> UDP-D-galacturonate (R01385, EC 5.1.3.6). Catalysed by UDP-glucuronate 4-epimerase: Oscil6304_3549.

[ADP-LDmanHep biosynthesis, sedoheptulose-7P => ADP-LDmanHep (module M00064, partly present)]
1. Sedoheptulose 7-phosphate => D-glycero-beta-D-manno-Heptose 7-phosphate. Reaction R05645. No gene is listed for this step.
2. D-glycero-beta-D-manno-Heptose 7-phosphate => D-glycero-beta-D-manno-Heptose 1,7-bisphosphate. ATP + D-glycero-beta-D-manno-Heptose 7-phosphate <=> ADP + D-glycero-beta-D-manno-Heptose 1,7-bisphosphate (R05646, EC 2.7.1.167). Catalysed by D-glycero-beta-D-manno-heptose-7-phosphate kinase: Oscil6304_2241.
3. D-glycero-beta-D-manno-Heptose 1,7-bisphosphate => D-glycero-beta-D-manno-Heptose 1-phosphate. D-glycero-beta-D-manno-Heptose 1,7-bisphosphate + H2O <=> D-glycero-beta-D-manno-Heptose 1-phosphate + Orthophosphate (R05647, EC 3.1.3.82). Catalysed by D-glycero-D-manno-heptose 1,7-bisphosphate phosphatase: Oscil6304_1428.
4. D-glycero-beta-D-manno-Heptose 1-phosphate => ADP-D-glycero-beta-D-manno-heptose. ATP + D-glycero-beta-D-manno-Heptose 1-phosphate <=> Diphosphate + ADP-D-glycero-beta-D-manno-heptose (R05644, EC 2.7.7.70). Catalysed by D-glycero-beta-D-manno-heptose 1-phosphate adenylyltransferase: Oscil6304_1289.
5. ADP-D-glycero-beta-D-manno-heptose => ADP-L-glycero-beta-D-manno-heptose. Reaction R05176. No gene is listed for this step.

[UDP-Glc biosynthesis, Glc => UDP-Glc (module M00549, partly present)]
1. alpha-D-Glucose => alpha-D-Glucose 6-phosphate. ATP + alpha-D-Glucose <=> ADP + alpha-D-Glucose 6-phosphate (R01786, EC 2.7.1.2). Catalysed by glucokinase: Oscil6304_6000; glucokinase: Oscil6304_3832. Alternatively: Polyphosphate + alpha-D-Glucose <=> Polyphosphate + alpha-D-Glucose 6-phosphate (R02189, EC 2.7.1.63). Catalysed by polyphosphate glucokinase: Oscil6304_0034.
2. alpha-D-Glucose 6-phosphate => D-Glucose 1-phosphate. Reaction R00959. No gene is listed for this step.
3. D-Glucose 1-phosphate => UDP-glucose. UTP + D-Glucose 1-phosphate <=> Diphosphate + UDP-glucose (R00289, EC 2.7.7.9). Catalysed by UTP--glucose-1-phosphate uridylyltransferase: Oscil6304_1865; UTP---glucose-1-phosphate uridylyltransferase: Oscil6304_1964.

[CDP-Abe biosynthesis, Glc-1P => CDP-Abe (module M01030, partly present)]
1. D-Glucose 1-phosphate => CDP-glucose. CTP + D-Glucose 1-phosphate <=> Diphosphate + CDP-glucose (R00956, EC 2.7.7.33). Catalysed by glucose-1-phosphate cytidylyltransferase: Oscil6304_0539, Oscil6304_3531.
2. CDP-glucose => CDP-4-dehydro-6-deoxy-D-glucose. CDP-glucose <=> CDP-4-dehydro-6-deoxy-D-glucose + H2O (R02426, EC 4.2.1.45). Catalysed by CDP-glucose 4,6-dehydratase: Oscil6304_3532.
3. CDP-4-dehydro-6-deoxy-D-glucose => CDP-4-dehydro-3,6-dideoxy-D-glucose. Reaction R03391 or R03392. No gene is listed for this step.
4. CDP-4-dehydro-3,6-dideoxy-D-glucose => CDP-abequose. Reaction R08711. No gene is listed for this step.

[UDP-GalNAcA biosynthesis, UDP-GlcNAc => UDP-GalNAcA (module M01036, partly present)]
1. UDP-N-acetyl-alpha-D-glucosamine => UDP-N-acetyl-2-amino-2-deoxy-D-glucuronate. UDP-N-acetyl-alpha-D-glucosamine + 2 NAD+ + H2O <=> UDP-N-acetyl-2-amino-2-deoxy-D-glucuronate + 2 NADH + 2 H+ (R00421, EC 1.1.1.136). Catalysed by UDP-N-acetyl-D-glucosamine/UDP-N-acetyl-D-galactosamine dehydrogenase: Oscil6304_3548; UDP-N-acetyl-D-glucosamine dehydrogenase: Oscil6304_1727.
2. UDP-N-acetyl-2-amino-2-deoxy-D-glucuronate <=> UDP-N-acetyl-D-galactosaminuronic acid. Reaction R08706. No gene is listed for this step.
3. From the substrate of step 1: UDP-N-acetyl-alpha-D-glucosamine <=> UDP-N-acetyl-D-galactosamine. Reaction R00418. No gene is listed for this step.
4. UDP-N-acetyl-D-galactosamine => UDP-N-acetyl-D-galactosaminuronic acid. UDP-N-acetyl-D-galactosamine + 2 NAD+ + H2O <=> UDP-N-acetyl-D-galactosaminuronic acid + 2 NADH + 2 H+ (R06894, EC 1.1.1.-). Catalysed by UDP-N-acetyl-D-glucosamine/UDP-N-acetyl-D-galactosamine dehydrogenase: Oscil6304_3548.

[Further reactions]
* UDP-2-acetamido-3-amino-2,3-dideoxy-alpha-D-glucuronate => UDP-2,3-diacetamido-2,3-dideoxy-alpha-D-glucuronate. Acetyl-CoA + UDP-2-acetamido-3-amino-2,3-dideoxy-alpha-D-glucuronate <=> CoA + UDP-2,3-diacetamido-2,3-dideoxy-alpha-D-glucuronate (R10100, EC 2.3.1.201). Catalysed by UDP-2-acetamido-3-amino-2,3-dideoxy-glucuronate N-acetyltransferase: Oscil6304_1725.
* D-glycero-alpha-D-manno-Heptose 1,7-bisphosphate => D-glycero-alpha-D-manno-Heptose 1-phosphate. D-glycero-alpha-D-manno-Heptose 1,7-bisphosphate + H2O <=> D-glycero-alpha-D-manno-Heptose 1-phosphate + Orthophosphate (R09771, EC 3.1.3.83). Catalysed by D-glycero-D-manno-heptose 1,7-bisphosphate phosphatase: Oscil6304_1428.
* 1,6-Anhydro-N-acetyl-beta-muramate => N-Acetylmuramic acid 6-phosphate. ATP + 1,6-Anhydro-N-acetyl-beta-muramate + H2O <=> ADP + N-Acetylmuramic acid 6-phosphate (R12755, EC 2.7.1.170). Catalysed by anhydro-N-acetylmuramic acid kinase: Oscil6304_5808.
* UDP-glucuronate => UDP-D-xylose. UDP-glucuronate <=> UDP-D-xylose + CO2 (R01384, EC 4.1.1.35). Catalysed by UDP-glucuronate decarboxylase: Oscil6304_0029.
* alpha-D-Galactose => alpha-D-Galactose 1-phosphate. ATP + alpha-D-Galactose <=> ADP + alpha-D-Galactose 1-phosphate (R01092, EC 2.7.1.6). Catalysed by galactokinase: Oscil6304_1864.
* UDP-N-acetyl-alpha-D-glucosamine <=> UDP-N-acetyl-D-mannosamine (R00420, EC 5.1.3.14). Catalysed by UDP-N-acetylglucosamine 2-epimerase (non-hydrolysing): Oscil6304_3820.
* UDP-glucose <=> UDP-alpha-D-galactose (R00291, EC 5.1.3.2). Catalysed by UDP-glucose 4-epimerase: Oscil6304_1952.
* D-Glucose 1-phosphate => ADP-glucose. ATP + D-Glucose 1-phosphate <=> Diphosphate + ADP-glucose (R00948, EC 2.7.7.27). Catalysed by glucose-1-phosphate adenylyltransferase: Oscil6304_0898.
* alpha-D-Glucose 6-phosphate <=> D-Fructose 6-phosphate (R13199, EC 5.3.1.9). Catalysed by glucose-6-phosphate isomerase: Oscil6304_0583.
* UDP-glucose => UDP-6-sulfoquinovose. UDP-glucose + Sulfite <=> UDP-6-sulfoquinovose + H2O (R05775, EC 3.13.1.1). Catalysed by UDP-sulfoquinovose synthase: Oscil6304_5952.
* D-Fructose => D-Fructose 6-phosphate. ATP + D-Fructose <=> ADP + D-Fructose 6-phosphate (R00760, EC 2.7.1.4). Catalysed by fructokinase: Oscil6304_4726.

[Modules complete in this genome]
* dTDP-L-Rha biosynthesis, Glc-1P => dTDP-L-Rha (M00793)
* UDP-GlcNAc biosynthesis, prokaryotes, Fru-6P => UDP-GlcNAc (M00909)
* UDP-MurNAc biosynthesis, Fru-6P => UDP-MurNAc (M00995)
* GDP-L-Fuc biosynthesis, GDP-Man => GDP-L-Fuc (M01016)
* UDP-GlcA/GalA biosynthesis, UDP-Glc => UDP-GlcA => UDP-GalA (M00999)
* GDP-Man biosynthesis, Fru-6P => GDP-Man (M01000)
